One subsystem of AGORA2 Actinobacillus pleuropneumoniae serovar 4 str M62, a genome-scale metabolic model of Actinobacillus pleuropneumoniae serovar 4 str M62, version 2.01: 8 reactions and 7 genes.

1. 1-Phosphatidyl-1D-Myo-Inositol-3, 4-Bisphosphate 4-Phosphohydrolase, EC 3.1.3.66
   H2O + 1-phosphatidyl-1D-myo-inositol 3,4-bisphosphate(5-) => 1-phosphatidyl-1D-myo-inositol 3-phosphate(3-) + phosphate  (cytosol)
   Genes: APPSER4_RS06540

2. Inositol-1, 4, 5-Trisphosphate 3-Kinase
   ATP + 1D-myo-inositol 1,4,5-trisphosphate(6-) => ADP + H+ + 1D-myo-inositol 1,3,4,5-tetrakisphosphate(8-)  (cytosol)
   Genes: WP_005605069.1 or APPSER4_RS06355 or WP_005605066.1

3. Myo-Inositol 1-Phosphatase, EC 3.1.3.25
   H2O + 1D-myo-inositol 1-phosphate(2-) => myo-inositol + phosphate  (cytosol)
   Genes: APPSER4_RS01115

4. Inositol-3, 4-Bisphosphate 4-Phosphatase, EC 3.1.3.66
   H2O + 1D-myo-Inositol 3,4-bisphosphate => 1D-myo-inositol 3-phosphate(2-) + phosphate  (cytosol)
   Genes: APPSER4_RS06540

5. Myo-Inositol 3-Phosphatase, EC 3.1.3.25
   H2O + 1D-myo-inositol 3-phosphate(2-) => myo-inositol + phosphate  (cytosol)
   Genes: APPSER4_RS01115

6. Myo-Inositol 4-Phosphatase, EC 3.1.3.25
   H2O + 1D-myo-inositol 4-phosphate(2-) => myo-inositol + phosphate  (cytosol)
   Genes: APPSER4_RS01115

7. myo-Inositol-hexakisphosphate 6-phosphohydrolase
   H2O + myo-inositol hexakisphosphate(12-) <=> myo-inositol 1,3,4,5,6-pentakisphosphate(10-) + phosphate  (cytosol)
   Genes: APPSER4_RS06100

8. ATP:1-phosphatidyl-1D-myo-inositol-4-phosphate 5-phosphotransferase
   ATP + 1-phosphatidyl-1D-myo-inositol 4-phosphate(3-) <=> ADP + H+ + phosphatidylinositol 4,5-bisphosphate  (cytosol)
   Genes: aroK [WP_005618763.1]

Genes: APPSER4_RS06540, WP_005605069.1, APPSER4_RS06355, WP_005605066.1, APPSER4_RS01115, APPSER4_RS06100, aroK

Subsystem: Inositol phosphate metabolism